One subsystem of GCA_013009555.1 (dienerlab/2026_strain_course), a genome-scale metabolic model of an organism or community that the file does not name: 17 reactions and 2 genes.

1. NAD+ phosphohydrolase, EC 3.6.1.23, 3.6.1.9
   H2O + NAD → 2 H+ + AMP + Nicotinamide ribonucleotide  (cytosol)
   Genes: CP046176_1_1281 or CP046176_1_243

2. FAD nucleotidohydrolase, EC 3.6.1.23, 3.6.1.9
   H2O + FAD → 2 H+ + AMP + FMN  (cytosol)
   Genes: CP046176_1_1281 or CP046176_1_243

3. UDP-glucose glucophosphohydrolase, EC 3.6.1.23, 3.6.1.9
   H2O + UDP-glucose → 2 H+ + UMP + Glucose-1-phosphate  (cytosol)
   Genes: CP046176_1_1281 or CP046176_1_243

4. GTP diphosphohydrolase (diphosphate-forming), EC 3.6.1.23, 3.6.1.9
   H2O + GTP → 2 H+ + PPi + GMP  (cytosol)
   Genes: CP046176_1_1281 or CP046176_1_243

5. 3'-phosphoadenylyl-sulfate sulfohydrolase, EC 3.6.1.23, 3.6.1.9
   H2O + 3-phosphoadenylylsulfate → 2 H+ + Adenosine 3-5-bisphosphate + Sulfate  (cytosol)
   Genes: CP046176_1_1281 or CP046176_1_243

6. Uridine triphosphate pyrophosphohydrolase, EC 3.6.1.23, 3.6.1.9
   H2O + UTP → 2 H+ + PPi + UMP  (cytosol)
   Genes: CP046176_1_1281 or CP046176_1_243

7. Inosine 5'-triphosphate pyrophosphohydrolase, EC 3.6.1.23, 3.6.1.9
   H2O + ITP → 2 H+ + PPi + IMP  (cytosol)
   Genes: CP046176_1_1281 or CP046176_1_243

8. dCDP nucleotidohydrolase, EC 3.6.1.9, 3.6.1.12, 3.6.1.65
   H2O + dCDP → 2 H+ + Phosphate + dCMP  (cytosol)
   Genes: CP046176_1_1281

9. dCTP nucleotidohydrolase, EC 3.6.1.9, 3.6.1.12, 3.6.1.65
   H2O + dCTP → 2 H+ + PPi + dCMP  (cytosol)
   Genes: CP046176_1_1281

10. 2'-Deoxyguanosine 5'-triphosphate diphosphohydrolase, EC 3.6.1.23, 3.6.1.9
   H2O + dGTP → 2 H+ + PPi + dGMP  (cytosol)
   Genes: CP046176_1_1281 or CP046176_1_243

11. dUTP nucleotidohydrolase, EC 3.6.1.23, 3.6.1.9
   H2O + dUTP → 2 H+ + PPi + dUMP  (cytosol)
   Genes: CP046176_1_1281 or CP046176_1_243

12. XTP pyrophosphohydrolase, EC 3.6.1.23, 3.6.1.9
   H2O + XTP → 2 H+ + PPi + XMP  (cytosol)
   Genes: CP046176_1_1281 or CP046176_1_243

13. Deamino-NAD+ nucleotidohydrolase, EC 3.6.1.23, 3.6.1.9
   H2O + Deamido-NAD → 2 H+ + AMP + Nicotinate ribonucleotide  (cytosol)
   Genes: CP046176_1_1281 or CP046176_1_243

14. Dephospho-CoA nucleotidohydrolase, EC 3.6.1.23, 3.6.1.9
   H2O + Dephospho-CoA → 2 H+ + AMP + Phosphopantetheine  (cytosol)
   Genes: CP046176_1_1281 or CP046176_1_243

15. 2'-Deoxyinosine-5'-triphosphate pyrophosphohydrolase, EC 3.6.1.23, 3.6.1.9
   H2O + dITP → 2 H+ + PPi + dIMP  (cytosol)
   Genes: CP046176_1_1281 or CP046176_1_243

16. Dinucleotide nucleotidohydrolase, EC 3.6.1.23, 3.6.1.9
   H2O + Dinucleotide → 2 Mononucleotide  (cytosol)
   Genes: CP046176_1_1281 or CP046176_1_243

17. inosine triphosphate pyrophosphatase, EC 3.6.1.23, 3.6.1.9
   H2O + 6-Thioinosine-5'-triphosphate → H+ + PPi + 6-Thioinosine 5'-monophosphate  (cytosol)
   Genes: CP046176_1_1281 or CP046176_1_243

Subsystem: pyrimidine deoxyribonucleotides dephosphorylation